Vitamin B6 metabolism in Escherichia coli TW10828
Subsystem of AGORA2 Escherichia coli TW10828, a genome-scale metabolic model of Escherichia coli TW10828, version 2.01. It holds 14 reactions and 13 genes.

- D-Erythrose 4-phosphate + H2O + NAD+ <-> 4-Phospho-D-erythronate + 2 H+ + NADH in the cytosol. Erythrose 4-phosphate dehydrogenase (EC 1.2.1.72), encoded by 913089.3.1275.peg.
- 4-Phospho-D-erythronate + NAD+ <-> H+ + NADH + 2-Oxo-3-hydroxy-4-phosphobutanoate in the cytosol. Erythronate 4-phosphate (4per) dehydrogenase (EC 1.1.1.290), encoded by 913089.3.1975_3.peg.
- L-glutamate + 2-Oxo-3-hydroxy-4-phosphobutanoate <-> 2-Oxoglutarate + O-Phospho-4-hydroxy-L-threonine in the cytosol. O-Phospho-4-hydroxy-L-threonine:2-oxoglutarate aminotransferase (EC 2.6.1.52), encoded by 913089.3.4610.peg.
- H2O + O-Phospho-4-hydroxy-L-threonine -> 4-Hydroxy-L-threonine + phosphate in the cytosol. 4-Hydroxy-L-threonine synthase (EC 4.2.3.1), encoded by TW10828_RS0104545.
- NAD+ + O-Phospho-4-hydroxy-L-threonine <-> 2-Amino-3-oxo-4-phosphonooxybutyrate + H+ + NADH in the cytosol. NAD-dependent threonine 4-phosphate dehydrogenase (EC 1.1.1.262), encoded by 913089.3.3157_6.peg.
- 2-Amino-3-oxo-4-phosphonooxybutyrate + H+ -> 3-Amino-2-oxopropyl phosphate + CO2 in the cytosol. 4-hydroxythreonine-4-phosphate dehydrogenase (EC 1.1.1.262), no gene assigned.
- 3-Amino-2-oxopropyl phosphate + 1-deoxy-D-xylulose 5-phosphate -> 2 H2O + H+ + Pyridoxine 5-phosphate + phosphate in the cytosol. pyridoxine 5-phosphate synthase (EC 2.6.99.2), encoded by 913089.3.2199.peg.
- O2 + Pyridoxine 5-phosphate -> Hydrogen peroxide + Pyridoxal 5-phosphate in the cytosol. Pyridoxine 5-Phosphate Oxidase (EC 1.4.3.5), encoded by 913089.3.2934.peg.
- H2O + Pyridoxal 5-phosphate -> phosphate + Pyridoxal in the cytosol. Pyridoxal 5-Phosphate Phosphatase (EC 3.1.3.74), encoded by 913089.3.2484_16.peg.
- ATP + Pyridoxal -> ADP + H+ + Pyridoxal 5-phosphate in the cytosol. Pyridoxal Kinase (EC 2.7.1.35), encoded by 913089.3.2053_11.peg or 913089.3.2936_11.peg.
- NAD+ + Pyridoxine 5-phosphate -> H+ + NADH + Pyridoxal 5-phosphate in the cytosol. pyridoxine 5-phosphate oxidase (anaerboic (EC 1.4.3.5), no gene assigned.
- ATP + Pyridoxamine -> ADP + H+ + Pyridoxamine 5-phosphate in the cytosol. Pyridoxamine Kinase (EC 2.7.1.35), encoded by TW10828_RS0114980 or TW10828_RS0110460.
- H2O + O2 + Pyridoxamine 5-phosphate -> Hydrogen peroxide + Ammonium + Pyridoxal 5-phosphate in the cytosol. Pyridoxamine 5-Phosphate Oxidase (EC 1.4.3.5), encoded by TW10828_RS0114970.
- ATP + Pyridoxine -> ADP + H+ + Pyridoxine 5-phosphate in the cytosol. Pyridoxine Kinase (EC 2.7.1.35), encoded by TW10828_RS0114980 or TW10828_RS0110460.

Genes: TW10828_RS0104545, 913089.3.1275.peg, 913089.3.4610.peg, 913089.3.2934.peg, 913089.3.2199.peg, 913089.3.1975_3.peg, 913089.3.3157_6.peg, TW10828_RS0114970, TW10828_RS0114980, TW10828_RS0110460, 913089.3.2053_11.peg, 913089.3.2936_11.peg, 913089.3.2484_16.peg